Pathway: Fatty acid metabolism - Coxiella burnetii CbuG_Q212
KEGG pathway cbg01212
Organism: Coxiella burnetii CbuG_Q212 (Prokaryotes > Bacteria > other Gammaproteobacteria > Coxiella)
Derived from the reference map by orthology, which does not show that the pathway is active here.
Class: Pathway map

Fatty acid biosynthesis, elongation (module M00083, complete in this genome)
(1) Acetyl-[acyl-carrier protein] + Malonyl-[acyl-carrier protein] => Acetoacetyl-[acp]. Acetyl-[acyl-carrier protein] + Malonyl-[acyl-carrier protein] <=> Acetoacetyl-[acp] + CO2 + Acyl-carrier protein (R04355, EC 2.3.1.179). Catalysed by 3-oxoacyl-[acyl-carrier-protein] synthase II: CbuG_0303, fabF (CbuG_1516).
(2) Acetoacetyl-[acp] => (3R)-3-Hydroxybutanoyl-[acyl-carrier protein]. (3R)-3-Hydroxybutanoyl-[acyl-carrier protein] + NADP+ <=> Acetoacetyl-[acp] + NADPH + H+ (R04533, EC 1.1.1.100). Catalysed by 3-oxoacyl-[acyl-carrier protein] reductase: CbuG_1300, fabG (CbuG_1518).
(3) (3R)-3-Hydroxybutanoyl-[acyl-carrier protein] => But-2-enoyl-[acyl-carrier protein]. (3R)-3-Hydroxybutanoyl-[acyl-carrier protein] <=> But-2-enoyl-[acyl-carrier protein] + H2O (R04428, EC 4.2.1.59). Catalysed by 3-hydroxyacyl-[acyl-carrier protein] dehydratase / trans-2-decenoyl-[acyl-carrier protein] isomerase: fabA (CbuG_0305); 3-hydroxyacyl-[acyl-carrier-protein] dehydratase: CbuG_0304, fabZ (CbuG_1389).
(4) But-2-enoyl-[acyl-carrier protein] => Butyryl-[acp]. Butyryl-[acp] + NAD+ <=> But-2-enoyl-[acyl-carrier protein] + NADH + H+ (R04429, EC 1.3.1.9). Catalysed by enoyl-[acyl-carrier protein] reductase / trans-2-enoyl-CoA reductase (NAD+): CbuG_1738.
(5) Butyryl-[acp] + Malonyl-[acyl-carrier protein] => 3-Oxohexanoyl-[acp]. Butyryl-[acp] + Malonyl-[acyl-carrier protein] <=> 3-Oxohexanoyl-[acp] + CO2 + Acyl-carrier protein (R04952, EC 2.3.1.179). Catalysed by 3-oxoacyl-[acyl-carrier-protein] synthase II: CbuG_0303, fabF.
(6) 3-Oxohexanoyl-[acp] => (3R)-3-Hydroxyhexanoyl-[acyl-carrier protein]. (3R)-3-Hydroxyhexanoyl-[acyl-carrier protein] + NADP+ <=> 3-Oxohexanoyl-[acp] + NADPH + H+ (R04953, EC 1.1.1.100). Catalysed by 3-oxoacyl-[acyl-carrier protein] reductase: CbuG_1300, fabG.
(7) (3R)-3-Hydroxyhexanoyl-[acyl-carrier protein] => trans-Hex-2-enoyl-[acp]. (3R)-3-Hydroxyhexanoyl-[acyl-carrier protein] <=> trans-Hex-2-enoyl-[acp] + H2O (R04954, EC 4.2.1.59). Catalysed by 3-hydroxyacyl-[acyl-carrier protein] dehydratase / trans-2-decenoyl-[acyl-carrier protein] isomerase: fabA; 3-hydroxyacyl-[acyl-carrier-protein] dehydratase: CbuG_0304, fabZ.
(8) trans-Hex-2-enoyl-[acp] => Hexanoyl-[acp]. Hexanoyl-[acp] + NAD+ <=> trans-Hex-2-enoyl-[acp] + NADH + H+ (R04955, EC 1.3.1.9). Catalysed by enoyl-[acyl-carrier protein] reductase / trans-2-enoyl-CoA reductase (NAD+): CbuG_1738.
(9) Hexanoyl-[acp] + Malonyl-[acyl-carrier protein] => 3-Oxooctanoyl-[acp]. Hexanoyl-[acp] + Malonyl-[acyl-carrier protein] <=> 3-Oxooctanoyl-[acp] + CO2 + Acyl-carrier protein (R04957, EC 2.3.1.179). Catalysed by 3-oxoacyl-[acyl-carrier-protein] synthase II: CbuG_0303, fabF.
(10) 3-Oxooctanoyl-[acp] => (3R)-3-Hydroxyoctanoyl-[acyl-carrier protein]. (3R)-3-Hydroxyoctanoyl-[acyl-carrier protein] + NADP+ <=> 3-Oxooctanoyl-[acp] + NADPH + H+ (R04536, EC 1.1.1.100). Catalysed by 3-oxoacyl-[acyl-carrier protein] reductase: CbuG_1300, fabG.
(11) (3R)-3-Hydroxyoctanoyl-[acyl-carrier protein] => trans-Oct-2-enoyl-[acp]. (3R)-3-Hydroxyoctanoyl-[acyl-carrier protein] <=> trans-Oct-2-enoyl-[acp] + H2O (R04537, EC 4.2.1.59). Catalysed by 3-hydroxyacyl-[acyl-carrier protein] dehydratase / trans-2-decenoyl-[acyl-carrier protein] isomerase: fabA; 3-hydroxyacyl-[acyl-carrier-protein] dehydratase: CbuG_0304, fabZ.
(12) trans-Oct-2-enoyl-[acp] => Octanoyl-[acp]. Octanoyl-[acp] + NAD+ <=> trans-Oct-2-enoyl-[acp] + NADH + H+ (R04958, EC 1.3.1.9). Catalysed by enoyl-[acyl-carrier protein] reductase / trans-2-enoyl-CoA reductase (NAD+): CbuG_1738.
(13) Octanoyl-[acp] + Malonyl-[acyl-carrier protein] => 3-Oxodecanoyl-[acp]. Octanoyl-[acp] + Malonyl-[acyl-carrier protein] <=> 3-Oxodecanoyl-[acp] + CO2 + Acyl-carrier protein (R04960, EC 2.3.1.179). Catalysed by 3-oxoacyl-[acyl-carrier-protein] synthase II: CbuG_0303, fabF.
(14) 3-Oxodecanoyl-[acp] => (3R)-3-Hydroxydecanoyl-[acyl-carrier protein]. (3R)-3-Hydroxydecanoyl-[acyl-carrier protein] + NADP+ <=> 3-Oxodecanoyl-[acp] + NADPH (R04534, EC 1.1.1.100). Catalysed by 3-oxoacyl-[acyl-carrier protein] reductase: CbuG_1300, fabG.
(15) (3R)-3-Hydroxydecanoyl-[acyl-carrier protein] => trans-Dec-2-enoyl-[acp]. (3R)-3-Hydroxydecanoyl-[acyl-carrier protein] <=> trans-Dec-2-enoyl-[acp] + H2O (R04535, EC 4.2.1.59). Catalysed by 3-hydroxyacyl-[acyl-carrier protein] dehydratase / trans-2-decenoyl-[acyl-carrier protein] isomerase: fabA; 3-hydroxyacyl-[acyl-carrier-protein] dehydratase: CbuG_0304, fabZ.
(16) trans-Dec-2-enoyl-[acp] => Decanoyl-[acp]. Decanoyl-[acp] + NAD+ <=> trans-Dec-2-enoyl-[acp] + NADH + H+ (R04961, EC 1.3.1.9). Catalysed by enoyl-[acyl-carrier protein] reductase / trans-2-enoyl-CoA reductase (NAD+): CbuG_1738.
(17) Decanoyl-[acp] + Malonyl-[acyl-carrier protein] => 3-Oxododecanoyl-[acp]. Decanoyl-[acp] + Malonyl-[acyl-carrier protein] <=> 3-Oxododecanoyl-[acp] + CO2 + Acyl-carrier protein (R04963, EC 2.3.1.179). Catalysed by 3-oxoacyl-[acyl-carrier-protein] synthase II: CbuG_0303, fabF.
(18) 3-Oxododecanoyl-[acp] => (3R)-3-Hydroxydodecanoyl-[acyl-carrier protein]. (3R)-3-Hydroxydodecanoyl-[acyl-carrier protein] + NADP+ <=> 3-Oxododecanoyl-[acp] + NADPH + H+ (R04964, EC 1.1.1.100). Catalysed by 3-oxoacyl-[acyl-carrier protein] reductase: CbuG_1300, fabG.
(19) (3R)-3-Hydroxydodecanoyl-[acyl-carrier protein] => trans-Dodec-2-enoyl-[acp]. (3R)-3-Hydroxydodecanoyl-[acyl-carrier protein] <=> trans-Dodec-2-enoyl-[acp] + H2O (R04965, EC 4.2.1.59). Catalysed by 3-hydroxyacyl-[acyl-carrier protein] dehydratase / trans-2-decenoyl-[acyl-carrier protein] isomerase: fabA; 3-hydroxyacyl-[acyl-carrier-protein] dehydratase: CbuG_0304, fabZ.
(20) trans-Dodec-2-enoyl-[acp] => Dodecanoyl-[acyl-carrier protein]. Dodecanoyl-[acyl-carrier protein] + NAD+ <=> trans-Dodec-2-enoyl-[acp] + NADH + H+ (R04724, EC 1.3.1.9). Catalysed by enoyl-[acyl-carrier protein] reductase / trans-2-enoyl-CoA reductase (NAD+): CbuG_1738.
(21) Dodecanoyl-[acyl-carrier protein] + Malonyl-[acyl-carrier protein] => 3-Oxotetradecanoyl-[acp]. Dodecanoyl-[acyl-carrier protein] + Malonyl-[acyl-carrier protein] <=> 3-Oxotetradecanoyl-[acp] + CO2 + Acyl-carrier protein (R04726, EC 2.3.1.179). Catalysed by 3-oxoacyl-[acyl-carrier-protein] synthase II: CbuG_0303, fabF.
(22) 3-Oxotetradecanoyl-[acp] => (3R)-3-Hydroxytetradecanoyl-[acyl-carrier protein]. (3R)-3-Hydroxytetradecanoyl-[acyl-carrier protein] + NADP+ <=> 3-Oxotetradecanoyl-[acp] + NADPH + H+ (R04566, EC 1.1.1.100). Catalysed by 3-oxoacyl-[acyl-carrier protein] reductase: CbuG_1300, fabG.
(23) (3R)-3-Hydroxytetradecanoyl-[acyl-carrier protein] => trans-Tetradec-2-enoyl-[acp]. (3R)-3-Hydroxytetradecanoyl-[acyl-carrier protein] <=> trans-Tetradec-2-enoyl-[acp] + H2O (R04568, EC 4.2.1.59). Catalysed by 3-hydroxyacyl-[acyl-carrier protein] dehydratase / trans-2-decenoyl-[acyl-carrier protein] isomerase: fabA; 3-hydroxyacyl-[acyl-carrier-protein] dehydratase: CbuG_0304, fabZ.
(24) trans-Tetradec-2-enoyl-[acp] => Tetradecanoyl-[acp]. Tetradecanoyl-[acp] + NAD+ <=> trans-Tetradec-2-enoyl-[acp] + NADH + H+ (R04966, EC 1.3.1.9). Catalysed by enoyl-[acyl-carrier protein] reductase / trans-2-enoyl-CoA reductase (NAD+): CbuG_1738.
(25) Tetradecanoyl-[acp] + Malonyl-[acyl-carrier protein] => 3-Oxohexadecanoyl-[acp]. Tetradecanoyl-[acp] + Malonyl-[acyl-carrier protein] <=> 3-Oxohexadecanoyl-[acp] + CO2 + Acyl-carrier protein (R04968, EC 2.3.1.179). Catalysed by 3-oxoacyl-[acyl-carrier-protein] synthase II: CbuG_0303, fabF.
(26) 3-Oxohexadecanoyl-[acp] => (3R)-3-Hydroxypalmitoyl-[acyl-carrier protein]. (3R)-3-Hydroxypalmitoyl-[acyl-carrier protein] + NADP+ <=> 3-Oxohexadecanoyl-[acp] + NADPH + H+ (R04543, EC 1.1.1.100). Catalysed by 3-oxoacyl-[acyl-carrier protein] reductase: CbuG_1300, fabG.
(27) (3R)-3-Hydroxypalmitoyl-[acyl-carrier protein] => trans-Hexadec-2-enoyl-[acp]. (3R)-3-Hydroxypalmitoyl-[acyl-carrier protein] <=> trans-Hexadec-2-enoyl-[acp] + H2O (R04544, EC 4.2.1.59). Catalysed by 3-hydroxyacyl-[acyl-carrier protein] dehydratase / trans-2-decenoyl-[acyl-carrier protein] isomerase: fabA; 3-hydroxyacyl-[acyl-carrier-protein] dehydratase: CbuG_0304, fabZ.
(28) trans-Hexadec-2-enoyl-[acp] => Hexadecanoyl-[acp]. Hexadecanoyl-[acp] + NAD+ <=> trans-Hexadec-2-enoyl-[acp] + NADH + H+ (R04969, EC 1.3.1.9). Catalysed by enoyl-[acyl-carrier protein] reductase / trans-2-enoyl-CoA reductase (NAD+): CbuG_1738.

Fatty acid biosynthesis, initiation (module M00082, complete in this genome)
(1) Acetyl-CoA => Malonyl-CoA. ATP + Acetyl-CoA + HCO3- <=> ADP + Orthophosphate + Malonyl-CoA (R00742, EC 6.4.1.2). Catalysed by acetyl-CoA carboxylase, biotin carboxylase subunit: accC (CbuG_0107); acetyl-CoA carboxylase carboxyl transferase subunit alpha: accA (CbuG_0499); acetyl-CoA carboxylase carboxyl transferase subunit beta: accD (CbuG_1109); acetyl-CoA carboxylase biotin carboxyl carrier protein: accB (CbuG_0106).
(2) Malonyl-CoA => Malonyl-[acyl-carrier protein]. Malonyl-CoA + Acyl-carrier protein <=> CoA + Malonyl-[acyl-carrier protein] (R01626, EC 2.3.1.39). Catalysed by [acyl-carrier-protein] S-malonyltransferase: fabD (CbuG_1519).
(3) From the substrate of step 1: Acetyl-CoA => Acetyl-[acyl-carrier protein]. Reaction R01624. No gene is listed for this step.
(4) Acetyl-[acyl-carrier protein] + Malonyl-[acyl-carrier protein] => Acetoacetyl-[acp]. Reaction R04355 (CbuG_0303, fabF), as in step 1 of module M00083.
- Alternative to steps 3-4: Acetyl-CoA + Malonyl-[acyl-carrier protein] => Acetoacetyl-[acp]. Acetyl-CoA + Malonyl-[acyl-carrier protein] <=> Acetoacetyl-[acp] + CoA + CO2 (R10707, EC 2.3.1.180). Catalysed by 3-oxoacyl-[acyl-carrier-protein] synthase III: CbuG_0307, fabH (CbuG_1520).

beta-Oxidation (module M00087, partly present)
(1) Palmitoyl-CoA => trans-Hexadec-2-enoyl-CoA. Palmitoyl-CoA + FAD <=> trans-Hexadec-2-enoyl-CoA + FADH2 (R01279, EC 1.3.99.-). Catalysed by acyl-CoA dehydrogenase: CbuG_1426.
(2) trans-Hexadec-2-enoyl-CoA <=> (S)-3-Hydroxyhexadecanoyl-CoA. (S)-3-Hydroxyhexadecanoyl-CoA <=> trans-Hexadec-2-enoyl-CoA + H2O (R04738, EC 4.2.1.17). Catalysed by 3-hydroxyacyl-CoA dehydrogenase / enoyl-CoA hydratase / 3-hydroxybutyryl-CoA epimerase: yfcX (CbuG_1422).
(3) (S)-3-Hydroxyhexadecanoyl-CoA <=> 3-Oxopalmitoyl-CoA. (S)-3-Hydroxyhexadecanoyl-CoA + NAD+ <=> 3-Oxopalmitoyl-CoA + NADH + H+ (R04737, EC 1.1.1.35). Catalysed by 3-hydroxyacyl-CoA dehydrogenase / enoyl-CoA hydratase / 3-hydroxybutyryl-CoA epimerase: yfcX.
(4) 3-Oxopalmitoyl-CoA <=> Tetradecanoyl-CoA + Acetyl-CoA. Reaction R03991. No gene is listed for this step.
(5) Tetradecanoyl-CoA => trans-Tetradec-2-enoyl-CoA. Tetradecanoyl-CoA + FAD <=> trans-Tetradec-2-enoyl-CoA + FADH2 (R03990, EC 1.3.99.-). Catalysed by acyl-CoA dehydrogenase: CbuG_1426.
(6) trans-Tetradec-2-enoyl-CoA <=> (S)-3-Hydroxytetradecanoyl-CoA. (S)-3-Hydroxytetradecanoyl-CoA <=> trans-Tetradec-2-enoyl-CoA + H2O (R04740, EC 4.2.1.17). Catalysed by 3-hydroxyacyl-CoA dehydrogenase / enoyl-CoA hydratase / 3-hydroxybutyryl-CoA epimerase: yfcX.
(7) (S)-3-Hydroxytetradecanoyl-CoA <=> 3-Oxotetradecanoyl-CoA. (S)-3-Hydroxytetradecanoyl-CoA + NAD+ <=> 3-Oxotetradecanoyl-CoA + NADH (R04739, EC 1.1.1.35). Catalysed by 3-hydroxyacyl-CoA dehydrogenase / enoyl-CoA hydratase / 3-hydroxybutyryl-CoA epimerase: yfcX.
(8) 3-Oxotetradecanoyl-CoA <=> Lauroyl-CoA + Acetyl-CoA. Reaction R03858. No gene is listed for this step.
(9) Lauroyl-CoA => 2-trans-Dodecenoyl-CoA. Lauroyl-CoA + FAD <=> 2-trans-Dodecenoyl-CoA + FADH2 (R03857, EC 1.3.99.-). Catalysed by acyl-CoA dehydrogenase: CbuG_1426.
(10) 2-trans-Dodecenoyl-CoA <=> (S)-3-Hydroxydodecanoyl-CoA. (S)-3-Hydroxydodecanoyl-CoA <=> 2-trans-Dodecenoyl-CoA + H2O (R04170, EC 4.2.1.17). Catalysed by 3-hydroxyacyl-CoA dehydrogenase / enoyl-CoA hydratase / 3-hydroxybutyryl-CoA epimerase: yfcX.
(11) (S)-3-Hydroxydodecanoyl-CoA <=> 3-Oxododecanoyl-CoA. (S)-3-Hydroxydodecanoyl-CoA + NAD+ <=> 3-Oxododecanoyl-CoA + NADH + H+ (R04741, EC 1.1.1.35). Catalysed by 3-hydroxyacyl-CoA dehydrogenase / enoyl-CoA hydratase / 3-hydroxybutyryl-CoA epimerase: yfcX.
(12) 3-Oxododecanoyl-CoA <=> Decanoyl-CoA + Acetyl-CoA. Reaction R04742. No gene is listed for this step.
(13) Decanoyl-CoA => trans-Dec-2-enoyl-CoA. Decanoyl-CoA + FAD <=> trans-Dec-2-enoyl-CoA + FADH2 (R04754, EC 1.3.99.-). Catalysed by acyl-CoA dehydrogenase: CbuG_1426.
(14) trans-Dec-2-enoyl-CoA <=> (S)-Hydroxydecanoyl-CoA. (S)-Hydroxydecanoyl-CoA <=> trans-Dec-2-enoyl-CoA + H2O (R04744, EC 4.2.1.17). Catalysed by 3-hydroxyacyl-CoA dehydrogenase / enoyl-CoA hydratase / 3-hydroxybutyryl-CoA epimerase: yfcX.
(15) (S)-Hydroxydecanoyl-CoA <=> 3-Oxodecanoyl-CoA. Reaction R04743. No gene is listed for this step.
(16) 3-Oxodecanoyl-CoA <=> Octanoyl-CoA + Acetyl-CoA. Reaction R03778. No gene is listed for this step.
(17) Octanoyl-CoA => trans-Oct-2-enoyl-CoA. Octanoyl-CoA + FAD <=> trans-Oct-2-enoyl-CoA + FADH2 (R03777, EC 1.3.99.-). Catalysed by acyl-CoA dehydrogenase: CbuG_1426.
(18) trans-Oct-2-enoyl-CoA <=> (S)-3-Hydroxyoctanoyl-CoA. (S)-3-Hydroxyoctanoyl-CoA <=> trans-Oct-2-enoyl-CoA + H2O (R04746, EC 4.2.1.17). Catalysed by 3-hydroxyacyl-CoA dehydrogenase / enoyl-CoA hydratase / 3-hydroxybutyryl-CoA epimerase: yfcX.
(19) (S)-3-Hydroxyoctanoyl-CoA <=> 3-Oxooctanoyl-CoA. (S)-3-Hydroxyoctanoyl-CoA + NAD+ <=> 3-Oxooctanoyl-CoA + NADH + H+ (R04745, EC 1.1.1.35). Catalysed by 3-hydroxyacyl-CoA dehydrogenase / enoyl-CoA hydratase / 3-hydroxybutyryl-CoA epimerase: yfcX.
(20) 3-Oxooctanoyl-CoA <=> Hexanoyl-CoA + Acetyl-CoA. Reaction R04747. No gene is listed for this step.
(21) Hexanoyl-CoA => trans-Hex-2-enoyl-CoA. Hexanoyl-CoA + FAD <=> trans-Hex-2-enoyl-CoA + FADH2 (R04751, EC 1.3.99.-). Catalysed by acyl-CoA dehydrogenase: CbuG_1426.
(22) trans-Hex-2-enoyl-CoA <=> (S)-Hydroxyhexanoyl-CoA. (S)-Hydroxyhexanoyl-CoA <=> trans-Hex-2-enoyl-CoA + H2O (R04749, EC 4.2.1.17). Catalysed by 3-hydroxyacyl-CoA dehydrogenase / enoyl-CoA hydratase / 3-hydroxybutyryl-CoA epimerase: yfcX.
(23) (S)-Hydroxyhexanoyl-CoA <=> 3-Oxohexanoyl-CoA. (S)-Hydroxyhexanoyl-CoA + NAD+ <=> 3-Oxohexanoyl-CoA + NADH + H+ (R04748, EC 1.1.1.35). Catalysed by 3-hydroxyacyl-CoA dehydrogenase / enoyl-CoA hydratase / 3-hydroxybutyryl-CoA epimerase: yfcX.
(24) 3-Oxohexanoyl-CoA <=> Butanoyl-CoA + Acetyl-CoA. Acetyl-CoA + Butanoyl-CoA <=> CoA + 3-Oxohexanoyl-CoA (R01177, EC 2.3.1.9). Catalysed by acetyl-CoA C-acetyltransferase: CbuG_1031, CbuG_1424.
(25) Butanoyl-CoA <=> Crotonoyl-CoA. Butanoyl-CoA + FAD <=> FADH2 + Crotonoyl-CoA (R01175, EC 1.3.99.-). Catalysed by acyl-CoA dehydrogenase: CbuG_1426.
(26) Crotonoyl-CoA <=> (S)-3-Hydroxybutanoyl-CoA. (S)-3-Hydroxybutanoyl-CoA <=> Crotonoyl-CoA + H2O (R03026, EC 4.2.1.17). Catalysed by 3-hydroxyacyl-CoA dehydrogenase / enoyl-CoA hydratase / 3-hydroxybutyryl-CoA epimerase: yfcX.
(27) (S)-3-Hydroxybutanoyl-CoA <=> Acetoacetyl-CoA. (S)-3-Hydroxybutanoyl-CoA + NAD+ <=> Acetoacetyl-CoA + NADH + H+ (R01975, EC 1.1.1.35). Catalysed by 3-hydroxyacyl-CoA dehydrogenase / enoyl-CoA hydratase / 3-hydroxybutyryl-CoA epimerase: yfcX.
(28) Acetoacetyl-CoA <=> Acetyl-CoA. 2 Acetyl-CoA <=> CoA + Acetoacetyl-CoA (R00238, EC 2.3.1.9). Catalysed by acetyl-CoA C-acetyltransferase: CbuG_1031, CbuG_1424.

Further reactions
- Hexadecanoic acid => Palmitoyl-CoA. ATP + Hexadecanoic acid + CoA <=> AMP + Palmitoyl-CoA + Diphosphate (R01280, EC 6.2.1.3). Catalysed by long-chain-fatty-acid---CoA ligase: CbuG_1237.
- Hexadecanoyl-[acp] => 3-Oxostearoyl-[acp]. Hexadecanoyl-[acp] + Malonyl-[acyl-carrier protein] <=> 3-Oxostearoyl-[acp] + Acyl-carrier protein + CO2 (R07762, EC 2.3.1.179). Catalysed by 3-oxoacyl-[acyl-carrier-protein] synthase II: CbuG_0303, fabF.
- 3-Oxostearoyl-[acp] => (3R)-3-Hydroxyoctadecanoyl-[acyl-carrier protein]. 3-Oxostearoyl-[acp] + NADPH + H+ <=> (3R)-3-Hydroxyoctadecanoyl-[acyl-carrier protein] + NADP+ (R07763, EC 1.1.1.100). Catalysed by 3-oxoacyl-[acyl-carrier protein] reductase: CbuG_1300, fabG.
- (3R)-3-Hydroxyoctadecanoyl-[acyl-carrier protein] => (2E)-Octadecenoyl-[acp]. (3R)-3-Hydroxyoctadecanoyl-[acyl-carrier protein] <=> (2E)-Octadecenoyl-[acp] + H2O (R07764, EC 2.3.1.-, 4.2.1.-). Catalysed by 3-hydroxyacyl-[acyl-carrier-protein] dehydratase: CbuG_0304, fabZ.
- Links Stearoyl-CoA and Oleoyl-CoA. Stearoyl-CoA + 2 Ferrocytochrome b5 + Oxygen + 2 H+ <=> Oleoyl-CoA + 2 Ferricytochrome b5 + 2 H2O (R02222, EC 1.14.19.1). Catalysed by stearoyl-CoA desaturase (Delta-9 desaturase): CbuG_1085.

Modules complete in this genome
- beta-Oxidation, acyl-CoA synthesis (M00086)
- Fatty acid biosynthesis, initiation (M00082)
- Fatty acid biosynthesis, elongation (M00083)
